One subsystem of AGORA2 Bifidobacterium animalis subsp lactis BLC1, a genome-scale metabolic model of Bifidobacterium animalis subsp lactis BLC1, version 2.01: 12 reactions and 15 genes.

- N2-Acetyl-L-aminoadipyl-delta-phosphate + NADPH → N2-Acetyl-L-aminoadipate semialdehyde + NADP+ + phosphate in the cytosol. Lysine biosynthesis AAA pathway 2/AcetylCoA to Lysine, encoded by BLC1_RS01070 or WP_004218522.1.
- H2O + Lysopine + NADP+ ⇌ H+ + L-lysine + NADPH + Pyruvate in the cytosol. N2-(D-1-carboxylethyl)-L-lysine:NADP+ oxidoreductase (L-lysine-forming), encoded by WP_004217670.1 or BLC1_RS05215.
- L-Aspartate 4-semialdehyde + Pyruvate ⇌ 4-hydroxy-tetrahydrodipicolinate + H2O + H+ in the cytosol. 4-hydroxy-tetrahydrodipicolinate synthase, encoded by 1075106.4.1322.peg.
- 4-hydroxy-tetrahydrodipicolinate + H+ + NADH ⇌ H2O + NAD+ + 2,3,4,5-Tetrahydrodipicolinate in the cytosol. 4-hydroxy-tetrahydrodipicolinate reductase, encoded by 1075106.4.1323.peg.
- NAD+ + 2,3,4,5-Tetrahydrodipicolinate ⇌ 2,3-Dihydrodipicolinate + H+ + NADH in the cytosol. 2,3,4,5-Tetrahydrodipicolinate:NAD+ oxidoreductase, encoded by WP_004217579.1.
- 2,3-Dihydrodipicolinate + H+ + NADPH → NADP+ + 2,3,4,5-Tetrahydrodipicolinate in the cytosol. dihydrodipicolinate reductase (NADPH) (EC 1.3.1.26), encoded by WP_004217579.1.
- H2O + Succinyl-CoA + 2,3,4,5-Tetrahydrodipicolinate → CoA + N-Succinyl-2-L-amino-6-oxoheptanedioate in the cytosol. tetrahydrodipicolinate succinylase (EC 2.3.1.117), encoded by 1075106.4.543.peg.
- 2-Oxoglutarate + N-Succinyl-LL-2,6-diaminoheptanedioate ⇌ L-glutamate + N-Succinyl-2-L-amino-6-oxoheptanedioate in the cytosol. succinyldiaminopimelate transaminase (EC 2.6.1.17), encoded by 1075106.4.374_10.peg.
- H2O + N6-Acetyl-LL-2,6-diaminoheptanedioate ⇌ LL-2,6-Diaminoheptanedioate + Acetate in the cytosol. N-acetyl-L,L-diaminopimelate deacetylase (EC 3.5.1.47), encoded by 1075106.4.1258_17.peg.
- LL-2,6-Diaminoheptanedioate ⇌ meso-2,6-Diaminoheptanedioate in the cytosol. diaminopimelate epimerase (EC 5.1.1.7), encoded by BLC1_RS06265 or WP_012619846.1.
- meso-2,6-Diaminoheptanedioate + H+ → CO2 + L-lysine in the cytosol. diaminopimelate decarboxylase (EC 4.1.1.20), encoded by WP_004219199.1 or BLC1_RS07015.
- H2O + N-Succinyl-LL-2,6-diaminoheptanedioate → LL-2,6-Diaminoheptanedioate + Succinate in the cytosol. succinyl-diaminopimelate desuccinylase (EC 3.5.1.18), encoded by 1075106.4.304.peg.

Subsystem: Lysine metabolism